# Cardiolipin Biosynthesis CL(15:1(9Z)/15:1(11Z)/15:1(11Z)/27:0) (PW012109)

Organism: Saccharomyces cerevisiae S288C
Source: YMDB

## Reactions of these enzymes among the pathway's metabolites
1. PA(15:1(9Z)/15:1(11Z)) + Hydrogen Ion + Cytidine triphosphate => Pyrophosphate + CDP-DG(15:1(9Z)/15:1(11Z)); enzyme: Phosphatidate cytidylyltransferase (CDS1), Phosphatidate cytidylyltransferase, mitochondrial (TAM41)
2. CDP-DG(15:1(9Z)/15:1(11Z)) + Glycerol 3-phosphate => PGP(15:1(9Z)/15:1(11Z)) + Hydrogen Ion + Cytidine monophosphate; enzyme: CDP-diacylglycerol--glycerol-3-phosphate 3-phosphatidyltransferase (PGS1)
3. PGP(15:1(9Z)/15:1(11Z)) + Water => Phosphate + PG(15:1(9Z)/15:1(11Z)); enzyme: Phosphatidylglycerophosphatase GEP4, mitochondrial (GEP4)
4. PG(15:1(9Z)/15:1(11Z)) + CDP-DG(15:1(11Z)/27:0) => Cytidine monophosphate + Hydrogen Ion + CL(15:1(9Z)/15:1(11Z)/15:1(11Z)/27:0); enzyme: Cardiolipin synthase (CRD1)
5. CL(15:1(9Z)/15:1(11Z)/15:1(11Z)/27:0) => 1-MLCL(0:0/16:0/16:0/16:0); enzyme: Cld1p (N1P9W4)
6. 2-MLCL(16:0/16:0/16:0/0:0) => CL(15:1(9Z)/15:1(11Z)/15:1(11Z)/27:0); enzyme: Taz1p (N1NWI7)

## Proteins
Probable 1-acyl-sn-glycerol-3-phosphate acyltransferase (SLC1, YDL052C, P33333); Glycerol-3-phosphate O-acyltransferase 1 (GPT1, YBL011W, P32784); Glycerol-3-phosphate O-acyltransferase 2 (GPT2, YKR067W, P36148); Lysophospholipid acyltransferase (ALE1, YOR175C, Q08548); CDP-diacylglycerol--glycerol-3-phosphate 3-phosphatidyltransferase (PGS1, YCL004W, P25578); Phosphatidate cytidylyltransferase (CDS1, YBR029C, P38221); Cardiolipin synthase (CRD1, YDL142C, Q07560); Lipase 5 (TGL5, YOR081C, Q12043); Lipase 4 (TGL4, YKR089C, P36165); Phosphatidylglycerophosphatase GEP4, mitochondrial (GEP4, YHR100C, P38812); Taz1p (N1NWI7); Cld1p (N1P9W4); Mitochondrial distribution and morphology protein 35 (MDM35, YKL053C-A, O60200); Mitochondrial distribution and morphology protein 10 (MDM10, YAL010C, P18409); Maintenance of mitochondrial morphology protein 1 (MMM1, YLL006W, P41800); Mitochondrial distribution and morphology protein 34 (MDM34, YGL219C, P53083); Phosphatidate cytidylyltransferase, mitochondrial (TAM41, YGR046W, P53230); Protein UPS1, mitochondrial (UPS1, YLR193C, Q05776); Lysophosphatidic acid:oleoyl-CoA acyltransferase 1 (LOA1, YPR139C, Q06508); Mitochondrial distribution and morphology protein 12 (MDM12, YOL009C, Q92328)

## Metabolites
Coenzyme A; Glycerol 3-phosphate; Pyrophosphate; LPA(16:0/0:0); Cytidine triphosphate; Palmityl-CoA; Dihydroxyacetone phosphate; Cytidine monophosphate; NADPH; NADP; hexadec-2-enoyl-CoA; palmitoyl-CoA; hydron; water; phosphate; PA(16:0/16:1(9Z)); CL(15:1(9Z)/15:1(11Z)/15:1(11Z)/27:0); 1-MLCL(0:0/16:0/16:0/16:0); 2-MLCL(16:0/16:0/16:0/0:0); CDP-DG(15:1(11Z)/27:0); CDP-DG(15:1(9Z)/15:1(11Z)); PA(15:1(9Z)/15:1(11Z)); PGP(15:1(9Z)/15:1(11Z)); PG(15:1(9Z)/15:1(11Z)); Glycerone phosphate